One subsystem of iCZ843_H_2 (abzuniga22/gem3), a genome-scale metabolic model of an organism or community that the file does not name: 6 reactions and 14 genes.
The model file names no subsystems; reactions are grouped by the subsystem or pathway that their identifiers have in BiGG, VMH, KEGG or MetaCyc, so a group may be only a fragment of its pathway.

1. glucose-1-phosphate adenylyltransferase (chloroplast), EC 2.7.7.27
   ATP + D-Glucose 1-phosphate => ADPglucose + Diphosphate  (chloroplast)
   Genes: maker_Scaffold_564-snap-gene-0.120

2. starch synthase (300 glc units) (chloroplast)
   300 ADPglucose + H2O => 300 ADP + 300 H+ + starch n=300 repeat units (80 repeat units amylose, 220 repeat units amylopectin, corresponds to maize starch)  (chloroplast)
   Genes: (maker_Scaffold_597-augustus-gene-0.44 and maker_Scaffold_1535-augustus-gene-0.15) or (maker_Scaffold_597-augustus-gene-0.44 and genemark_Scaffold_548-abinit-gene-0.4) or (maker_Scaffold_597-augustus-gene-0.44 and maker_Scaffold_893-augustus-gene-0.77) or (maker_Scaffold_615-augustus-gene-0.58 and maker_Scaffold_1535-augustus-gene-0.15) or (maker_Scaffold_615-augustus-gene-0.58 and genemark_Scaffold_548-abinit-gene-0.4) or (maker_Scaffold_615-augustus-gene-0.58 and maker_Scaffold_893-augustus-gene-0.77) or (genemark_Scaffold_439-abinit-gene-0.45 and maker_Scaffold_1535-augustus-gene-0.15) or (genemark_Scaffold_439-abinit-gene-0.45 and genemark_Scaffold_548-abinit-gene-0.4) or (genemark_Scaffold_439-abinit-gene-0.45 and maker_Scaffold_893-augustus-gene-0.77) or (genemark_Scaffold_1396-abinit-gene-0.13 and maker_Scaffold_1535-augustus-gene-0.15) or (genemark_Scaffold_1396-abinit-gene-0.13 and genemark_Scaffold_548-abinit-gene-0.4) or (genemark_Scaffold_1396-abinit-gene-0.13 and maker_Scaffold_893-augustus-gene-0.77)

3. degradation of starch300 by phosphorylase, amylase, dextrinase, maltase (chloroplast), 1:5 glc-A:g1p (dark-dep rxn)
   49 H2O + 250 Phosphate + starch n=300 repeat units (80 repeat units amylose, 220 repeat units amylopectin, corresponds to maize starch) => 250 D-Glucose 1-phosphate + 50 alpha-D-glucose  (chloroplast)
   Genes: augustus_masked_Scaffold_1605-abinit-gene-0.4 and maker_Scaffold_1153-augustus-gene-0.48 and (maker_Scaffold_240-snap-gene-0.258 or maker_Scaffold_678-snap-gene-0.98) and (maker_Scaffold_120-snap-gene-0.43 or maker_Scaffold_1099-snap-gene-0.7)

4. degradation of starch300 by phosphorylase, amylase, dextrinase, maltase (chloroplast), 1:5 glc-B:g1p (dark-dep rxn)
   49 H2O + 250 Phosphate + starch n=300 repeat units (80 repeat units amylose, 220 repeat units amylopectin, corresponds to maize starch) => 250 D-Glucose 1-phosphate + 50 beta-D-glucose  (chloroplast)
   Genes: augustus_masked_Scaffold_1605-abinit-gene-0.4 and maker_Scaffold_1153-augustus-gene-0.48 and (maker_Scaffold_240-snap-gene-0.258 or maker_Scaffold_678-snap-gene-0.98) and (maker_Scaffold_120-snap-gene-0.43 or maker_Scaffold_1099-snap-gene-0.7)

5. degradation of starch300 by phosphorylase, amylase, dextrinase, maltase (chloroplast), 1:3 glc-A:g1p (light-dep rxn)
   74 H2O + 225 Phosphate + starch n=300 repeat units (80 repeat units amylose, 220 repeat units amylopectin, corresponds to maize starch) => 225 D-Glucose 1-phosphate + 75 alpha-D-glucose  (chloroplast)
   Genes: augustus_masked_Scaffold_1605-abinit-gene-0.4 and maker_Scaffold_1153-augustus-gene-0.48 and (maker_Scaffold_240-snap-gene-0.258 or maker_Scaffold_678-snap-gene-0.98) and (maker_Scaffold_120-snap-gene-0.43 or maker_Scaffold_1099-snap-gene-0.7) Closed in the default model.

6. degradation of starch300 by phosphorylase, amylase, dextrinase, maltase (chloroplast), 1:3 glc-B:g1p (light-dep rxn)
   74 H2O + 225 Phosphate + starch n=300 repeat units (80 repeat units amylose, 220 repeat units amylopectin, corresponds to maize starch) => 225 D-Glucose 1-phosphate + 75 beta-D-glucose  (chloroplast)
   Genes: augustus_masked_Scaffold_1605-abinit-gene-0.4 and maker_Scaffold_1153-augustus-gene-0.48 and (maker_Scaffold_240-snap-gene-0.258 or maker_Scaffold_678-snap-gene-0.98) and (maker_Scaffold_120-snap-gene-0.43 or maker_Scaffold_1099-snap-gene-0.7) Closed in the default model.

Subsystem: Starch metabolism